allOutput (diCenzo-GC/S_meliloti_pSymA_swapping): beta-Alanine metabolism
Organism: an organism or community that the file does not name
4 reactions and 5 genes.
The model file names no subsystems; reactions are grouped by the subsystem or pathway that their identifiers have in BiGG, VMH, KEGG or MetaCyc, so a group may be only a fragment of its pathway.

1. Malonyl-CoA carboxy-lyase (rxn00174), EC 4.1.1.9
   H+ + Malonyl-CoA ⇌ CO2 + Acetyl-CoA  (cytosol)
   Genes: Annotated_BL225C.CDS.11017

2. 3-Oxopropanoate:NAD+ oxidoreductase (decarboxylating, (rxn00501_c0), EC 1.2.1.18, 1.2.1.27
   CoA + NAD + 3-Oxopropanoate ⇌ NADH + CO2 + Acetyl-CoA  (cytosol)
   Genes: Annotated_BL225C.CDS.7479

3. L-Alanine:3-oxopropanoate aminotransferase (rxn00656_c0), EC 2.6.1.18
   3-Oxopropanoate + L-Alanine ⇌ Pyruvate + beta-Alanine  (cytosol)
   Genes: Annotated_BL225C.CDS.10195 or Annotated_BL225C.CDS.9362

4. Pantoate beta alanine ligase AMP forming (rxn01791_c0), EC 6.3.2.1
   ATP + beta-Alanine + Pantoate → PAN + PPi + AMP  (cytosol)
   Genes: Annotated_BL225C.CDS.9116